Propanoate metabolism in Thermosipho africanus (strain TCF52B)
Subsystem of Path2Models BMID000000140764, a genome-scale metabolic model of Thermosipho africanus (strain TCF52B). It holds 9 reactions and 15 genes.
The model assigns no subsystems; reactions are grouped by the KEGG pathway of their KEGG reaction, so a group may be only a fragment of its pathway. Arrows are two-way because the pipeline did not curate directions.

1. (R)-Methylmalonyl-CoA CoA-carbonylmutase (MNXR3604_i), EC 5.4.99.2
   succinyl-CoA(5-) <=> (R)-methylmalonyl-CoA(5-)  (intracellular)
   Genes: THA_1415 or THA_155
   KEGG R00833

2. glycerone-phosphate phosphate-lyase (methylglyoxal-forming) (MNXR3520_i), EC 4.2.3.3
   methylglyoxal + phosphate <=> glycerone phosphate  (intracellular)
   Genes: THA_1358 or MetaCyc_GJOH_1392_MONOMER
   KEGG R01016

3. ATP:propanoate phosphotransferase (MNXR4375_i), EC 2.7.2.1, 2.7.2.15
   ATP + propionate <=> propanoyl phosphate + ADP  (intracellular)
   Genes: THA_1612
   KEGG R01353

4. propanoyl-CoA:phosphate propanoyltransferase (MNXR4501_i), EC 2.3.1.8, 2.3.1.n10
   CoA + propanoyl phosphate <=> propionyl-CoA(4-) + phosphate  (intracellular)
   Genes: THA_956
   KEGG R00921

5. 2-oxobutanoate:ferredoxin 2-oxidoreductase (CoA-propanoylating) (MNXR6978_i), EC 1.2.7.1, 1.2.7.2
   2 H(+) + CO(2) + 2 reduced ferredoxin + propionyl-CoA(4-) <=> CoA + 2-oxobutanoate + 2 oxidized ferredoxin  (intracellular)
   Genes: THA_518 or THA_519 or THA_520 or THA_521
   KEGG R01199

6. 2-Hydroxybutyrate:NAD+ oxidoreductase (MNXR96_i), EC 1.1.1.27
   H(+) + NADH(2-) + 2-oxobutanoate <=> 2-hydroxybutyrate + NAD(+)  (intracellular)
   Genes: THA_1478
   KEGG R01000

7. Propane-1,3-diol:NAD+ 1-oxidoreductase (MNXR15038_i), EC 1.1.1.1, 1.1.1.202
   H(+) + NADH(2-) + propanal <=> propan-1-ol + NAD(+)  (intracellular)
   Genes: MetaCyc_GJOH_381_MONOMER
   KEGG R02377

8. Acetyl-CoA:acetyl-CoA C-acetyltransferase (MNXR341_i), EC 2.3.1.16, 2.3.1.9
   CoA + acetoacetyl-CoA(4-) <=> 2 acetyl-CoA(4-)  (intracellular)
   Genes: THA_1440
   KEGG R00238

9. Acetoacetyl-CoA:acetate CoA-transferase (MNXR340_i), EC 2.8.3.8
   acetoacetate + acetyl-CoA(4-) <=> acetoacetyl-CoA(4-) + acetate  (intracellular)
   Genes: THA_1441 or THA_1442
   KEGG R01359

Genes: THA_1440, THA_1415, THA_155, THA_1358, MetaCyc_GJOH_1392_MONOMER, THA_956, THA_1612, THA_518, THA_519, THA_520, THA_521, THA_1441, THA_1442, THA_1478, MetaCyc_GJOH_381_MONOMER